D-Amino acid metabolism - Escherichia coli O26:H11 11368 (EHEC)
KEGG pathway eoj00470
Organism: Escherichia coli O26:H11 11368 (EHEC) (Prokaryotes > Bacteria > Enterobacteria > Escherichia)
Derived from the reference map by orthology, which does not show that the pathway is active here.
Class: Metabolism > Metabolism of other amino acids

## Reactions
- L-Arginine <=> D-Arginine (R00567, EC 5.1.1.10). Catalysed by amino-acid racemase: ygeA (ECO26_3913).
- L-Alanine <=> D-Alanine (R00401, EC 5.1.1.1). Catalysed by alanine racemase: dadX (ECO26_1703), alr (ECO26_5169).
- D-Alanine => D-Alanyl-D-alanine. ATP + 2 D-Alanine <=> ADP + Orthophosphate + D-Alanyl-D-alanine (R01150, EC 6.3.2.4). Catalysed by D-alanine-D-alanine ligase: ddlB (ECO26_0095), ddlA (ECO26_0414).
- L-Glutamine <=> D-Glutamine (R00579, EC 5.1.1.10). Catalysed by amino-acid racemase: ygeA.
- D-Glutamine => D-Glutamate. D-Glutamine + H2O <=> D-Glutamate + Ammonia (R01579, EC 3.5.1.2). Catalysed by glutaminase: ybaS (ECO26_0520), yneH (ECO26_2125).
- D-Glutamate => UDP-N-acetylmuramoyl-L-alanyl-D-glutamate. ATP + UDP-N-acetylmuramoyl-L-alanine + D-Glutamate <=> ADP + Orthophosphate + UDP-N-acetylmuramoyl-L-alanyl-D-glutamate (R02783, EC 6.3.2.9). Catalysed by UDP-N-acetylmuramoylalanine--D-glutamate ligase: murD (ECO26_0091).
- N-Acetyl-D-glutamate <=> N-Acetyl-L-glutamate (R13097, EC 5.1.1.25). Catalysed by L-Ala-D/L-Glu epimerase / N-acetyl-D-glutamate racemase: ycjG (ECO26_1893).
- L-Glutamate <=> D-Glutamate (R00260, EC 5.1.1.3). Catalysed by glutamate racemase: murI (ECO26_5084).
- L-Serine <=> D-Serine (R00589, EC 5.1.1.10). Catalysed by amino-acid racemase: ygeA.
- D-Serine <=> Pyruvate. D-Serine <=> Pyruvate + Ammonia (R00221, EC 4.3.1.18). Catalysed by D-serine dehydratase: dsdA (ECO26_3426).
- L-Ornithine <=> D-Ornithine (R00672, EC 5.1.1.10). Catalysed by amino-acid racemase: ygeA.
- D-Phenylalanine => Phenylpyruvate. D-Phenylalanine + H2O + Quinone <=> Phenylpyruvate + Ammonia + Hydroquinone (R01374, EC 1.4.5.1). Catalysed by D-amino-acid dehydrogenase: dadA (ECO26_1702).
- L-Cysteine <=> D-Cysteine (R00903, EC 5.1.1.10). Catalysed by amino-acid racemase: ygeA.
- D-Cysteine => Pyruvate. D-Cysteine + H2O <=> Hydrogen sulfide + Ammonia + Pyruvate (R01874, EC 4.4.1.15). Catalysed by D-cysteine desulfhydrase: dcyD (ECO26_2811).
- LL-2,6-Diaminoheptanedioate <=> meso-2,6-Diaminoheptanedioate (R02735, EC 5.1.1.7). Catalysed by diaminopimelate epimerase: dapF (ECO26_4777).
- meso-2,6-Diaminoheptanedioate => L-Lysine. meso-2,6-Diaminoheptanedioate <=> L-Lysine + CO2 (R00451, EC 4.1.1.20). Catalysed by diaminopimelate decarboxylase: lysA (ECO26_3911).
- L-Lysine <=> D-Lysine (R00460, EC 5.1.1.10). Catalysed by amino-acid racemase: ygeA.
